Cardiolipin Biosynthesis CL(i-12:0/i-12:0/a-15:0/a-17:0)[rac] (SMP0376088)

Organism: Homo sapiens
Category: Metabolite Pathway / Metabolic

Description:
Cardiolipin (CL) is an important component of the inner mitochondrial membrane where it constitutes about 20% of the total lipid composition. It is essential for the optimal function of numerous enzymes that are involved in mitochondrial energy metabolism (Wikipedia). Cardiolipin biosynthesis occurs mainly in the mitochondria, but there also exists an alternative synthesis route for CDP-diacylglycerol that takes place in the endoplasmic reticulum. This second route may supplement this pathway. All membrane-localized enzymes are coloured dark green in the image. First, dihydroxyacetone phosphate (or glycerone phosphate) from glycolysis is used by the cytosolic enzyme glycerol-3-phosphate dehydrogenase [NAD(+)] to synthesize sn-glycerol 3-phosphate. Second, the mitochondrial outer membrane enzyme glycerol-3-phosphate acyltransferase esterifies an acyl-group to the sn-1 position of sn-glycerol 3-phosphate to form 1-acyl-sn-glycerol 3-phosphate (lysophosphatidic acid or LPA). Third, the enzyme 1-acyl-sn-glycerol-3-phosphate acyltransferase converts LPA into phosphatidic acid (PA or 1,2-diacyl-sn-glycerol 3-phosphate) by esterifying an acyl-group to the sn-2 position of the glycerol backbone. PA is then transferred to the inner mitochondrial membrane to continue cardiolipin synthesis. Fourth, magnesium-dependent phosphatidate cytidylyltransferase catalyzes the conversion of PA into CDP-diacylglycerol. Fifth, CDP-diacylglycerol--glycerol-3-phosphate 3-phosphatidyltransferase synthesizes phosphatidylglycerophosphate (PGP). Sixth, phosphatidylglycerophosphatase and protein-tyrosine phosphatase dephosphorylates PGP to form phosphatidylglycerol (PG). Last, cardiolipin synthase catalyzes the synthesis of cardiolipin by transferring a phosphatidyl group from a second CDP-diacylglycerol to PG. It requires a divalent metal cation cofactor.

Reactions among these elements:
1. Dihydroxyacetone phosphate + NADH => Glycerol 3-phosphate + NAD; catalysed by Glycerol-3-phosphate dehydrogenase [NAD(+)], cytoplasmic (GPD1)
2. Isododecanoyl-CoA + Glycerol 3-phosphate => Coenzyme A + LysoPA(i-12:0/0:0); catalysed by Glycerol-3-phosphate acyltransferase (GPAM)
3. LysoPA(i-12:0/0:0) + Isododecanoyl-CoA => PA(i-12:0/i-12:0) + Coenzyme A; catalysed by 1-Acyl-sn-glycerol-3-phosphate acyltransferase epsilon (AGPAT5)
4. Cytidine triphosphate + PA(i-12:0/i-12:0) => Pyrophosphate + CDP-DG(i-12:0/i-12:0); catalysed by Phosphatidate cytidylyltransferase 2 (CDS2)
5. CDP-DG(i-12:0/i-12:0) + Glycerol 3-phosphate => PGP(i-12:0/i-12:0) + Cytidine monophosphate; catalysed by CDP-diacylglycerol--glycerol-3-phosphate 3-phosphatidyltransferase, mitochondrial (PGS1)

Proteins:
Glycerol-3-phosphate dehydrogenase [NAD(+)], cytoplasmic (GPD1, P21695); 1-Acyl-sn-glycerol-3-phosphate acyltransferase epsilon (AGPAT5, Q9NUQ2); Phosphatidate cytidylyltransferase 2 (CDS2, O95674); CDP-diacylglycerol--glycerol-3-phosphate 3-phosphatidyltransferase, mitochondrial (PGS1, Q32NB8); Phosphatidylglycerophosphatase and protein-tyrosine phosphatase 1 (PTPMT1, Q8WUK0); Cardiolipin synthase (CRLS1, Q9UJA2); Glycerol-3-phosphate acyltransferase

Genes in the diagram:
GPAM

Metabolites:
CDP-DG(a-15:0/a-17:0); CDP-DG(i-12:0/i-12:0); Coenzyme A; Cytidine monophosphate; Cytidine triphosphate; Dihydroxyacetone phosphate; Glycerol 3-phosphate; Hydrogen Ion; Isododecanoyl-CoA; LysoPA(i-12:0/0:0); NAD; NADH; PA(i-12:0/i-12:0); PG(16:0/16:0); PGP(i-12:0/i-12:0); Phosphate; Pyrophosphate; Water

References:
PMID 16678169, PMID 21173190, PMID 22409430, PMID 18238778, PMID 24549054, PMID 7772607, PMID 14702039, PMID 17974005